Alcanivorax-pacificus (paromita98/RECONSTRUCTION-OF-GENOME-SCALE-METABOLIC-MODEL): sucrose degradation V (sucrose alpha-glucosidase)
Organism: Isoalcanivorax pacificus
9 reactions and 1 gene.

- ATP + D-Fructose -> H+ + ADP + D-fructose-1-phosphate in the cytosol. ATP:D-fructose 1-phosphotransferase (EC 2.7.1.3), no gene assigned.
- D-fructose-1-phosphate <-> Glycerone-phosphate + D-Glyceraldehyde in the cytosol. D-Fructose 1-phosphate D-glyceraldehyde-3-phosphate-lyase (EC 4.1.2.13, 4.1.2.7), no gene assigned.
- Glyceraldehyde3-phosphate <-> Glycerone-phosphate in the cytosol. D-glyceraldehyde-3-phosphate aldose-ketose-isomerase (EC 5.3.1.1), encoded by NZ_CP004387_1_3704434_3703697.
- D-fructose-1,6-bisphosphate <-> Glycerone-phosphate + Glyceraldehyde3-phosphate in the cytosol. D-fructose-1,6-bisphosphate D-glyceraldehyde-3-phosphate-lyase (glycerone-phosphate-forming) (EC 4.1.2.13, 4.1.2.7), no gene assigned.
- Sedoheptulose 1,7-bisphosphate <-> Glycerone-phosphate + D-Erythrose4-phosphate in the cytosol. Sedoheptulose 1,7-bisphosphate D-glyceraldehyde-3-phosphate-lyase (EC 4.1.2.13, 4.1.2.7), no gene assigned.
- 1,6-di-O-phosphonato-beta-D-fructofuranose <-> Glycerone-phosphate + Glyceraldehyde3-phosphate in the cytosol. beta-D-fructose-1,6-bisphosphate D-glyceraldehyde-3-phosphate-lyase (glycerone-phosphate-forming) (EC 4.1.2.13, 4.1.2.7), no gene assigned.
- ATP + D-Glyceraldehyde -> H+ + ADP + Glyceraldehyde3-phosphate in the cytosol. ATP:D-glyceraldehyde 3-phosphotransferase (EC 2.7.1.28), no gene assigned.
- ATP + Volemulose -> ADP + Sedoheptulose 1-phosphate in the cytosol. ATP:sedoheptulose 1-phosphotransferase (EC 2.7.1.3), no gene assigned.
- ATP + beta-D-Sedoheptulose -> ADP + Sedoheptulose 1-phosphate in the cytosol. ATP:sedoheptulose 1-phosphotransferase (EC 2.7.1.3), no gene assigned.